G3M19 (sirno/niche_expansion_data): genome-scale metabolic model of an organism or community that the file does not name
File G3M19.xml in the GitHub repository sirno/niche_expansion_data.
Description: This model was built with CarveMe version 1.2.2

The model has 1844 reactions, 1253 metabolites and 999 genes. Metabolites by compartment: cytosol 867, periplasm 219, extracellular space 167.
The model file names no subsystems; reactions are grouped by the subsystem or pathway that their identifiers have in BiGG, VMH, KEGG or MetaCyc, so a group may be only a fragment of its pathway.

Subsystems (reactions, genes):
- Exchange and demand reactions: 159, 0
- Transport, Inner Membrane: 153, 150
- Cofactor and Prosthetic Group Biosynthesis: 128, 105
- Glycerophospholipid metabolism: 114, 16
- Nucleotide Salvage Pathway: 113, 67
- Alternate Carbon Metabolism: 108, 96
- Cell Envelope Biosynthesis: 107, 41
- Transport, Outer Membrane Porin: 87, 3
- Transport: 87, 131
- Membrane Lipid Metabolism: 58, 32
- Inorganic Ion Transport and Metabolism: 47, 46
- Oxidative Phosphorylation: 38, 47
- Transport, Outer Membrane: 32, 9
- Arginine and proline metabolism: 31, 31
- Murein Recycling: 30, 23
- Transport, extracellular: 24, 18
- Glycolysis / Gluconeogenesis: 24, 30
- Purine and Pyrimidine Biosynthesis: 21, 23
- Tyrosine, Tryptophan, and Phenylalanine Metabolism: 20, 27
- Valine, leucine, and isoleucine metabolism: 18, 17
- Reactions with no subsystem: 17, 18
- Lysine metabolism: 16, 8
- Methionine Metabolism: 16, 13
- Lipopolysaccharide Biosynthesis / Recycling: 16, 15
- Histidine metabolism: 15, 16
- Citric Acid Cycle: 14, 18
- Fatty acid synthesis: 14, 10
- PHAs Metabolism: 14, 1
- Threonine and Lysine Metabolism: 13, 17
- Folate Metabolism: 13, 20
- Pentose phosphate pathway: 13, 12
- Pyruvate metabolism: 12, 14
- Amino acids and related molecules: 12, 9
- Nitrogen metabolism: 12, 14
- Murein Biosynthesis: 11, 8
- Cysteine Metabolism: 9, 19
- Carbohydrates and related molecules: 9, 8
- Energy Metabolism: 8, 6
- 4 hydroxyphenylacetate catabolism: 7, 5
- Alanine and Aspartate Metabolism: 7, 12
- Valine, leucine and isoleucine degradation: 7, 5
- Nucleotides and nucleic acids: 6, 7
- Aromatic Compounds Degradation, B Ketoadipate pathway: 6, 4
- Aromatic Compound degradation: 6, 1
- Lipids: 6, 7
- Glycine and Serine Metabolism: 6, 6
- Sulfur metabolism: 5, 4
- Polyprenyl Metabolism: 5, 2
- Fatty Acid Metabolism: 5, 2
- Anaplerotic Reactions: 5, 8
- NAD Metabolism: 5, 3
- Nucleotides: 4, 3
- Methylglyoxal Metabolism: 4, 4
- Glycine, serine and threonine metabolism: 4, 5
- Butanoate metabolism: 4, 3
- Fatty acid activation: 4, 4
- Phosphate and sulfur: 4, 1
- Central Metabolism: 4, 7
- Galactose metabolism: 4, 2
- Fatty Acid Degradation: 3, 5
- Vitamins and Cofactor Biosynthesis: 3, 3
- Propanoate metabolism: 3, 2
- Nucleotide Metabolism: 3, 3
- TCA cycle: 3, 7
- ATP-driven transport: 3, 13
- Other Amino Acid Metabolism: 3, 2
- Amino Acid Metabolism: 3, 4
- Pyrimidine catabolism: 3, 2
- Glutamate metabolism: 3, 8
- Glycine, serine, alanine, and threonine metabolism: 3, 3
- Aromatic Acid Breakdown: 2, 2
- Tyrosine metabolism: 2, 2
- Glycerolipid metabolism: 2, 3
- Alternate Carbon and Nitrogen source, Amines and Polyamines Metabolism: 2, 3
- Transport, ABC system: 2, 10
- Folate biosynthesis: 2, 1
- Riboflavin metabolism: 2, 3
- Fructose and mannose metabolism: 2, 2
- Glyoxylate and dicarboxylate metabolism: 2, 6
- Glyoxylate Metabolism: 2, 1
- Oxidoreduction of electron transfer metabolites: 2, 2
- Biomass and maintenance functions: 2, 3
- Gluconeogenesis: 2, 1
- Respiration: 2, 1
- Benzoate degradation: 1, 1
- Urea cycle and metabolism of amino groups: 1, 1
- Carbohydrate Metabolism: 1, 1
- Vitamins & Cofactor Biosynthesis: 1, 1
- Alternate Carbon, Butanediol Metabolism: 1, 1
- Purine metabolism (De novo): 1, 2
- IMP Biosynthesis: 1, 2
- Stickland Reaction: 1, 1
- Redox Metabolism: 1, 1
- Other function: 1, 1
- Phenylacetyl-CoA pathway: 1, 2
- Methane metabolism: 1, 2
- Iron uptake and metabolism: 1, 1
- Membrane bioenergetics: 1, 0
- Photosynthesis: 1, 0
- Glycolysis: 1, 2
- Putative Transporters: 1, 0
- One carbon pool by folate: 1, 1
- Membrane Metabolism: 1, 0
- Calvin cycle/Pentose phosphate pathway: 1, 1
- Purine metabolism: 1, 1
- Fatty acid elongation: 1, 6
- Anaplerotic Pathway: 1, 0
- Starch and sucrose metabolism: 1, 1
- Inositol phosphate metabolism: 1, 0
- 1 2 Propanediol Catabolism: 1, 1
- Inositol Metabolism: 1, 1
- Other: 1, 0
- Glutathione metabolism: 1, 1
- ORN transport: 1, 5
- Phenylalanine metabolism: 1, 2
- Vitamin B6 metabolism: 1, 1
- Pyridoxine Metabolism: 1, 1
- Alternate Carbon source: 1, 0
- Glycogen and sucrose metabolism: 1, 1
- Alanine, aspartate and glutamate metabolism: 1, 2
- SUCC transport: 1, 1
- Lipopolysaccharide biosynthesis: 1, 0
- Cofactor and Prosthetic Group Metabolism: 1, 3
- Thiamine metabolism: 1, 1
- Tryptophan metabolism: 1, 4
- UREA CYCLE: 1, 7

Biomass reaction Biomass reaction: 0.000215957 10-Formyltetrahydrofolate + 0.497466 L-Alanine + 0.000215957 S-Adenosyl-L-methionine + 0.286451 L-Arginine + 0.233442 L-Asparagine + 0.233442 L-Aspartate + 52.4155 ATP + 0.00504062 Calcium + 0.00504062 Chloride + 0.000557809 Coenzyme A + 9.68419e-05 Co2+ + 0.129292 CTP + 0.000686609 Cu2+ + 0.0886878 L-Cysteine + 0.0253397 DATP + 0.0261638 DCTP + 0.0261638 DGTP + 0.0253397 DTTP + 0.000215957 Flavin adenine dinucleotide oxidized + 0.00650293 Fe2+ + 0.00756142 Fe3+ + 0.254849 L-Glutamine + 0.254849 L-Glutamate + 0.59329 Glycine + 0.208303 GTP + 47.0666 H2O + 0.0917461 L-Histidine + 0.281354 L-Isoleucine + 0.189029 Potassium + 0.436303 L-Leucine + 0.332324 L-Lysine + 0.148832 L-Methionine + 0.00840103 Magnesium + 0.000215957 5,10-Methylenetetrahydrofolate + 0.000669178 Mn2+ + 9.68419e-05 Menaquinol 8 + 0.00177318 Nicotinamide adenine dinucleotide + 0.000432883 Nicotinamide adenine dinucleotide phosphate + 0.179414 L-Phenylalanine + 0.214074 L-Proline + 0.000215957 Pyridoxal 5'-phosphate + 0.000215957 Riboflavin + 0.208977 L-Serine + 0.004201 Sulfate + 0.000215957 5,6,7,8-Tetrahydrofolate + 0.000215957 Thiamine diphosphate + 0.245675 L-Threonine + 0.0550478 L-Tryptophan + 0.133541 L-Tyrosine + 0.0968419 Undecaprenyl-diphospho-N-acetylmuramoyl-(N-acetylglucosamine)-L-ala-D-glu-meso-2,6-diaminopimeloyl-D-ala-D-ala + 0.139553 UTP + 0.409798 L-Valine + 0.000330231 Zinc => 52.2462 ADP + 52.2462 H+ + 52.242 Phosphate + 0.749462 Diphosphate